Inorganic Ion Transport and Metabolism in Achromobacter
Subsystem of Fig3A_workspace (cristalzucsd/Achromobacter_xylosoxidans), a genome-scale metabolic model of Achromobacter. It holds 80 reactions and 67 genes.

1. Hydrogen sulfide oxidation (H2SO)
   2 O2 + Hydrogen sulfide → 2 H+ + Sulfate  (cytosol)

2. Sulfate transport via ABC system (periplasm) (SULabcpp), EC 3.6.3.25
   ATP [cytosol] + H2O [cytosol] + Sulfate [periplasm] → H+ [cytosol] + ADP [cytosol] + Phosphate [cytosol] + Sulfate [cytosol]
   Genes: 222.273.peg.1589 or ((222.273.peg.1587 or 222.273.peg.2927) and (222.273.peg.1588 and 222.273.peg.2926))

3. Thiosulfate transport via ABC system (periplasm) (TSULabcpp), EC 3.6.3.25
   ATP [cytosol] + H2O [cytosol] + Thiosulfate [periplasm] → H+ [cytosol] + ADP [cytosol] + Phosphate [cytosol] + Thiosulfate [cytosol]
   Genes: 222.273.peg.1589 or ((222.273.peg.1587 or 222.273.peg.2927) and (222.273.peg.1588 and 222.273.peg.2926))

4. O2 transport via diffusion (periplasm) (O2tpp)
   O2 [periplasm] ⇌ O2 [cytosol]
   Genes: none (spontaneous)

5. FMNH2-dependent monooxygenase (FDMO), EC 1.14.14.5
   O2 + Isethionic acid + Reduced FMN → H+ + Sulfite + H2O + FMN + Glycolaldehyde  (cytosol)
   Genes: 222.273.peg.362

6. Fe-enterobactin transport via ABC system (periplasm) (FEENTERabcpp), EC 3.6.3.34
   ATP [cytosol] + H2O [cytosol] + Fe-enterobactin [periplasm] → H+ [cytosol] + ADP [cytosol] + Phosphate [cytosol] + Fe-enterobactin [cytosol]
   Genes: (222.273.peg.5033 and 222.273.peg.2878 and 222.273.peg.2879) or 222.273.peg.2880

7. Fe-enterobactin reduction via nadph (FEENTERR4)
   NADPH + 2 Fe-enterobactin → H+ + 2 Fe2+ + NADP+ + 2 Enterochelin  (cytosol)
   Genes: 222.273.peg.5545

8. Iron (Fe+2) transport out via proton antiport (periplasm) (FE2t3pp)
   H+ [periplasm] + Fe2+ [cytosol] → Fe2+ [periplasm] + H+ [cytosol]
   Genes: 222.273.peg.3399

9. Ferroxidase (FEROpp), EC 1.16.3.1
   4 Fe2+ + 4 H+ + O2 → 2 H2O + 4 Iron (Fe3+)  (periplasm)
   Genes: 222.273.peg.158

10. Iron (III) transport via ABC system (periplasm to cytoplasm) (FE3abcpp), EC 3.6.3.30
   ATP [cytosol] + H2O [cytosol] + Iron (Fe3+) [periplasm] → H+ [cytosol] + ADP [cytosol] + Phosphate [cytosol] + Iron (Fe3+) [cytosol]

11. Iron (II) transport in via proton symport (periplasm) (FE2t2pp)
   Fe2+ [periplasm] + H+ [periplasm] → H+ [cytosol] + Fe2+ [cytosol]
   Genes: 222.273.peg.3951 or 222.273.peg.2984

12. Iron (+2) transport in via permease (no H+) (FE2tpp)
   Fe2+ [periplasm] → Fe2+ [cytosol]
   Genes: 222.273.peg.5387

13. Ferrichrome transport via ABC system (periplasm) (FECRMabcpp), EC 3.6.3.34
   ATP [cytosol] + Ferrichrome [periplasm] + H2O [cytosol] → H+ [cytosol] + ADP [cytosol] + Phosphate [cytosol] + Ferrichrome [cytosol]
   Genes: 222.273.peg.5033 and 222.273.peg.2878 and 222.273.peg.2879

14. Iron transport from ferric-dicitrate via ABC system (periplasm) (FE3DCITabcpp)
   ATP [cytosol] + H2O [cytosol] + Fe(III)dicitrate [periplasm] → H+ [cytosol] + ADP [cytosol] + Phosphate [cytosol] + Iron (Fe3+) [cytosol] + 2 Citrate [cytosol]
   Genes: 222.273.peg.2878 and 222.273.peg.5033

15. FMNH2-dependent monooxygenase (ethanesulfonate) (FDMO3)
   O2 + Reduced FMN + Ethanesulfonate → H+ + Sulfite + H2O + FMN + Acetaldehyde  (cytosol)
   Genes: 222.273.peg.362

16. FMNH2-dependent monooxygenase (butanesulfonate) (FDMO4), EC 1.14.14.5
   O2 + Butanesulfonate + Reduced FMN → Butanal + H+ + Sulfite + H2O + FMN  (cytosol)
   Genes: 222.273.peg.362

17. Enterochelin transport (secretion periplasm) (FEENTERtex)
   H+ [periplasm] + Enterochelin [periplasm] → H+ [cytosol] + Enterochelin [extracellular space]
   Genes: 222.273.peg.535

18. Enterobactin Fe(III) binding (spontaneous) (FEENTERexs)
   Iron (Fe3+) + Enterochelin → Fe-enterobactin  (extracellular space)
   Genes: none (spontaneous)

19. FMNH2-dependent monooxygenase (sulfoacetate) (FDMO6)
   O2 + Sulfoacetate + Reduced FMN → H+ + Sulfite + Glyoxylate + H2O + FMN  (cytosol)
   Genes: 222.273.peg.362

20. Cyanide sulfurtransferase (periplasmic) (CYANSTpp), EC 2.8.1.1
   Hydrogen cyanide + Thiosulfate → Thiocyanate + H+ + Sulfite  (periplasm)
   Genes: 222.273.peg.1653 or 222.273.peg.2845

21. Copper (Cu +1) ABC transporter (periplasm) (CU1abcpp), EC 3.6.3.54
   ATP [cytosol] + H2O [cytosol] + Cu+ [cytosol] → H+ [cytosol] + ADP [cytosol] + Phosphate [cytosol] + Cu+ [periplasm]
   Genes: 222.273.peg.3269

22. Mercury (Hg+2) ABC transporter (periplasm) (HG2abcpp)
   Mercury charged 2 [cytosol] + ATP [cytosol] + H2O [cytosol] → H+ [cytosol] + ADP [cytosol] + Phosphate [cytosol] + Mercury charged 2 [periplasm]
   Genes: 222.273.peg.3269

23. NO transport (diffusion) (NOtpp)
   Nitric oxide [periplasm] ⇌ Nitric oxide [cytosol]
   Genes: none (spontaneous)

24. Nitrious oxide transport (diffusion) (N2Otpp)
   Nitrous oxide [periplasm] ⇌ Nitrous oxide [cytosol]
   Genes: none (spontaneous)

25. Ferrichrome Fe(III)-loading reaction (spontaneous) (FECRMexs)
   Ferrichrome minus Fe(III) + Iron (Fe3+) → Ferrichrome  (extracellular space)
   Genes: none (spontaneous)

26. Aerobactin Fe-loading reaction (spontaneous) (ARBTNexs)
   Aerobactin minus Fe3 + Iron (Fe3+) → Aerobactin  (extracellular space)
   Genes: none (spontaneous)

27. Ferroxamine Fe3-loading reaction (spontaneous) (FEOXAMexs)
   Iron (Fe3+) + Ferroxamine minus Fe(3) → Generic ferrioxamine-Fe-III  (extracellular space)
   Genes: none (spontaneous)

28. Fe(III) hydroxamate Fe-loading reaction (spontaneaous) (FE3HOXexs)
   Iron (Fe3+) + Fe(III)hydoxamate, unloaded → Fe(III)hydroxamate  (extracellular space)
   Genes: none (spontaneous)

29. FMNH2-dependent monooxygenase (methanesulfonate) (FDMO2), EC 1.14.14.34, 1.14.14.5, 1.14.14.
   O2 + Reduced FMN + Methanesulfonate → H+ + Formaldehyde + Sulfite + H2O + FMN  (cytosol)
   Genes: 222.273.peg.362

30. Silver transport out via proton antiport (AGt3)
   H+ [extracellular space] + Silver [cytosol] → Silver [extracellular space] + H+ [cytosol]
   Genes: 222.273.peg.5876 and 222.273.peg.306 and 222.273.peg.1304

31. Coprogen Fe-loading reaction (spontaneaous) (CPGNexs)
   Coprogen unloaded (no Fe(III)) + Iron (Fe3+) → Coprogen  (extracellular space)
   Genes: none (spontaneous)

32. Sodium proton antiporter (H:NA is 2) (periplasm) (NAt3_2pp)
   2 H+ [periplasm] + Sodium [cytosol] → 2 H+ [cytosol] + Sodium [periplasm]
   Genes: 222.273.peg.5812

33. Ammonia reversible transport (periplasm) (NH4tpp)
   Ammonium [periplasm] ⇌ Ammonium [cytosol]
   Genes: 222.273.peg.2199

34. Nitrate transport in via nitrite antiport (periplasm) (NO3t7pp)
   Nitrate [periplasm] + Nitrite [cytosol] → Nitrite [periplasm] + Nitrate [cytosol]
   Genes: 222.273.peg.2779 or 222.273.peg.2780

35. Phosphate transport via ABC system (uptake, periplasm) (PIuabcpp), EC 3.6.3.27
   ATP [cytosol] + H2O [cytosol] + Phosphate [periplasm] → H+ [cytosol] + ADP [cytosol] + 2 Phosphate [cytosol]
   Genes: 222.273.peg.4759 and 222.273.peg.4761 and 222.273.peg.4760 and 222.273.peg.4758

36. Tungstate transport via ABC system (periplasm) (TUNGSabcpp), EC 3.6.3.55
   ATP [cytosol] + Tungstate [periplasm] + H2O [cytosol] → H+ [cytosol] + ADP [cytosol] + Phosphate [cytosol] + Tungstate [cytosol]
   Genes: 222.273.peg.4634 and 222.273.peg.4633 and 222.273.peg.4632

37. Molybdate transport via ABC system (periplasm) (MOBDabcpp), EC 3.6.3.29
   ATP [cytosol] + Molybdate [periplasm] + H2O [cytosol] → H+ [cytosol] + ADP [cytosol] + Phosphate [cytosol] + Molybdate [cytosol]
   Genes: (222.273.peg.4634 and 222.273.peg.4633 and 222.273.peg.4632) or (222.273.peg.2926 and 222.273.peg.2927 and 222.273.peg.1589) or (222.273.peg.2928 and 222.273.peg.1586 and 222.273.peg.2926 and 222.273.peg.2927) or ((222.273.peg.1587 or 222.273.peg.2927) and (222.273.peg.1588 and 222.273.peg.2926))

38. Arsenate reductase (ASR), EC 1.20.4.1
   2 Reduced glutathione + Arsenate → Arsenite + H2O + Oxidized glutathione  (cytosol)
   Genes: 222.273.peg.5214

39. Magnesium (Mg+2) ABC transporter (ubtake, periplasm) (MG2uabcpp), EC 3.6.3.2
   ATP [cytosol] + Magnesium [periplasm] + H2O [cytosol] → H+ [cytosol] + Magnesium [cytosol] + ADP [cytosol] + Phosphate [cytosol]
   Genes: 222.273.peg.1105

40. Magnesium (Mg+2) transport in/out via proton antiport (periplasm) (MG2t3_2pp)
   2 H+ [cytosol] + Magnesium [periplasm] ⇌ 2 H+ [periplasm] + Magnesium [cytosol]

41. SO2 transport via diffusion (periplasm) (SO2tpp)
   Sulfur dioxide [periplasm] ⇌ Sulfur dioxide [cytosol]
   Genes: none (spontaneous)

42. Mercury (Hg+2) transport out via proton antiport (periplasm) (HG2t3pp)
   H+ [periplasm] + Mercury charged 2 [cytosol] → H+ [cytosol] + Mercury charged 2 [periplasm]
   Genes: 222.273.peg.3399

43. Sodium transport out via proton antiport (cytoplasm to periplasm) (NAt3pp)
   H+ [periplasm] + Sodium [cytosol] → H+ [cytosol] + Sodium [periplasm]
   Genes: 222.273.peg.2955

44. Sulfate transport in via proton symport (periplasm to cytoplasm) (SO4t2pp)
   H+ [periplasm] + Sulfate [periplasm] → H+ [cytosol] + Sulfate [cytosol]

45. Ferric-dicitrate transport via ABC system (periplasm) (FE3HOXabcpp)
   ATP [cytosol] + H2O [cytosol] + Fe(III)hydroxamate [periplasm] → H+ [cytosol] + ADP [cytosol] + Phosphate [cytosol] + Fe(III)hydroxamate [cytosol]
   Genes: 222.273.peg.5033 and 222.273.peg.2878

46. Calcium / sodium antiporter (1:1) (CAt6pp)
   Sodium [periplasm] + Calcium [cytosol] ⇌ Calcium [periplasm] + Sodium [cytosol]

47. Calcium (Ca+2) transport out via proton antiport (periplasm) (CA2t3pp)
   H+ [periplasm] + Calcium [cytosol] → Calcium [periplasm] + H+ [cytosol]
   Genes: 222.273.peg.2955

48. Magnesium (+2) transport in via diffusion (MG2tpp)
   Magnesium [periplasm] → Magnesium [cytosol]
   Genes: 222.273.peg.907

49. Chloride transport out via proton antiport (2:1) (periplasm) (CLt3_2pp)
   H+ [cytosol] + 2 Chloride [periplasm] → H+ [periplasm] + 2 Chloride [cytosol]
   Genes: 222.273.peg.6069

50. 23dhbsz3 Fe III transport via ABC system periplasm (DHBSZ3FEabcpp)
   ATP [cytosol] + H2O [cytosol] + 2-3-dihydroxybenzoylserine trimer-Fe-III [periplasm] → H+ [cytosol] + ADP [cytosol] + Phosphate [cytosol] + 2-3-dihydroxybenzoylserine trimer-Fe-III [cytosol]
   Genes: 222.273.peg.5033 and 222.273.peg.2878 and 222.273.peg.2879 and 222.273.peg.2880

51. Fe(III)-(2,3-dihydroxybenzoylserine)3 reductase via NADPH (FE3DHBZS3R)
   NADPH + 2 2-3-dihydroxybenzoylserine trimer-Fe-III → 3 H+ + 2 Fe2+ + NADP+ + 2 2-3-dihydroxybenzoylserine trimer  (cytosol)
   Genes: 222.273.peg.5545

52. Dicitrate Fe(III) binding (spontaneous) (FE3DCITexs)
   2 Citrate + Iron (Fe3+) → Fe(III)dicitrate  (extracellular space)
   Genes: none (spontaneous)

53. Selenatenate transport via ABC system (periplasm) (SELabcpp)
   ATP [cytosol] + Selenate [periplasm] + H2O [cytosol] → H+ [cytosol] + ADP [cytosol] + Phosphate [cytosol] + Selenate [cytosol]
   Genes: (222.273.peg.2926 and 222.273.peg.1589 and 222.273.peg.2928 and 222.273.peg.2927) or (222.273.peg.2926 and 222.273.peg.1589 and 222.273.peg.1586 and 222.273.peg.2927) or (222.273.peg.2920 or 222.273.peg.2921)

54. Phosphate reversible transport via symport (periplasm) (PIt2rpp)
   H+ [periplasm] + Phosphate [periplasm] → H+ [cytosol] + Phosphate [cytosol]
   Genes: 222.273.peg.4896

55. Chloride ion transport in via diffusion (periplasm) (CLtipp)
   Chloride [periplasm] → Chloride [cytosol]
   Genes: 222.273.peg.6069

56. Phosphate export via facillated diffusion (periplasm) (PItpp)
   Phosphate [cytosol] → Phosphate [periplasm]
   Genes: 222.273.peg.1649

57. Ferric-dicitrate reductase via nadph (FE3DCITR5)
   2 Fe(III)dicitrate + NADPH → H+ + 2 Fe2+ + NADP+ + 4 Citrate  (cytosol)
   Genes: 222.273.peg.5545

58. Aminoalkylphosphonate N-acetyltransferase (AMPNTAT)
   Acetyl-CoA + Aminomethylphosphonate → 2-N-acetamidomethylphosphonate + CoA  (cytosol)
   Genes: 222.273.peg.2700

59. Selenite ABC transporter (periplasm) (SLNTabcpp)
   Selenite [periplasm] + ATP [cytosol] + H2O [cytosol] → H+ [cytosol] + ADP [cytosol] + Phosphate [cytosol] + Selenite [cytosol]
   Genes: (222.273.peg.2926 and 222.273.peg.1589 and 222.273.peg.2928 and 222.273.peg.2927) or (222.273.peg.2926 and 222.273.peg.1589 and 222.273.peg.1586 and 222.273.peg.2927)

60. Potassium transport in via proton symport (periplasm) (Kt2pp)
   H+ [periplasm] + Potassium [periplasm] → H+ [cytosol] + Potassium [cytosol]
   Genes: 222.273.peg.5699 or 222.273.peg.5700

61. Potassium transport out via proton antiport (periplasm) (Kt3pp)
   H+ [periplasm] + Potassium [cytosol] → H+ [cytosol] + Potassium [periplasm]
   Genes: 222.273.peg.2955 or 222.273.peg.1214

62. Potassium ABC transporter (periplasm) (Kabcpp), EC 3.6.3.10, 3.6.3.12
   ATP [cytosol] + H2O [cytosol] + Potassium [periplasm] → H+ [cytosol] + ADP [cytosol] + Phosphate [cytosol] + Potassium [cytosol]
   Genes: 222.273.peg.1181 and 222.273.peg.1182 and (222.273.peg.1183 or 222.273.peg.1184)

63. Cadmium (Cd+2) transport out via proton antiport (periplasm) (CD2t3pp)
   Cadmium [cytosol] + H+ [periplasm] → H+ [cytosol] + Cadmium [periplasm]
   Genes: 222.273.peg.1552

64. Cadmium (+2) transport in via permease (no H+) (CD2tpp)
   Cadmium [periplasm] → Cadmium [cytosol]
   Genes: 222.273.peg.5387

65. Cadmium (Cd+2) ABC transporter (periplasm) (CD2abcpp), EC 3.6.3.3, 3.6.3.46
   Cadmium [cytosol] + ATP [cytosol] + H2O [cytosol] → H+ [cytosol] + Cadmium [periplasm] + ADP [cytosol] + Phosphate [cytosol]
   Genes: 222.273.peg.2488 or 222.273.peg.3269

66. Zinc (Zn+2) transport via ABC system (periplasm) (ZNabcpp), EC 3.6.3.5
   Zinc [periplasm] + ATP [cytosol] + H2O [cytosol] → H+ [cytosol] + ADP [cytosol] + Phosphate [cytosol] + Zinc [cytosol]
   Genes: 222.273.peg.5869 and 222.273.peg.5868 and 222.273.peg.5870

67. Zinc (Zn+2) ABC transporter, efflux (periplasm) (ZN2abcpp), EC 3.6.3.5
   Zinc [cytosol] + ATP [cytosol] + H2O [cytosol] → H+ [cytosol] + ADP [cytosol] + Phosphate [cytosol] + Zinc [periplasm]
   Genes: 222.273.peg.3269

68. Zinc transport in via permease (no H+) (ZN2tpp)
   Zinc [periplasm] → Zinc [cytosol]
   Genes: 222.273.peg.5387

69. Zinc (Zn+2) transport out via proton antiport (periplasm) (ZN2t3pp)
   H+ [periplasm] + Zinc [cytosol] → H+ [cytosol] + Zinc [periplasm]
   Genes: 222.273.peg.1552

70. Nickel transport via ABC system (uptake, periplasm) (NI2uabcpp), EC 3.6.3.24
   ATP [cytosol] + Nickel [periplasm] + H2O [cytosol] → H+ [cytosol] + Nickel [cytosol] + ADP [cytosol] + Phosphate [cytosol]
   Genes: (222.273.peg.1066 and 222.273.peg.2182 and 222.273.peg.4193 and 222.273.peg.4077 and 222.273.peg.1453) or 222.273.peg.1105

71. Nickle (Ni+2) ABC transporter (periplasm) (NI2abcpp), EC 3.6.3.24
   Nickel [cytosol] + ATP [cytosol] + H2O [cytosol] → H+ [cytosol] + ADP [cytosol] + Phosphate [cytosol] + Nickel [periplasm]
   Genes: 222.273.peg.3269

72. Nickel (+2) transport in via permease (no H+) (NI2tpp)
   Nickel [periplasm] → Nickel [cytosol]
   Genes: 222.273.peg.4126 or 222.273.peg.4332

73. Nickle (Ni+2) transport out via proton antiport (periplasm) (NI2t3pp)
   Nickel [cytosol] + H+ [periplasm] → H+ [cytosol] + Nickel [periplasm]
   Genes: 222.273.peg.3399 or 222.273.peg.1552

74. Copper (Cu+2) ABC transporter (periplasm) (CU2abcpp), EC 3.6.3, 3.6.3.4
   ATP [cytosol] + Copper [cytosol] + H2O [cytosol] → Copper [periplasm] + H+ [cytosol] + ADP [cytosol] + Phosphate [cytosol]
   Genes: 222.273.peg.3269 or 222.273.peg.2488 or 222.273.peg.4414 or 222.273.peg.4599

75. Copper transport in via permease (no H+) (CU2tpp)
   Copper [periplasm] → Copper [cytosol]
   Genes: 222.273.peg.5387

76. Cobalt (Co+2) ABC transporter (periplasm) (COBALT2abcpp)
   ATP [cytosol] + Co2+ [cytosol] + H2O [cytosol] → H+ [cytosol] + ADP [cytosol] + Phosphate [cytosol] + Co2+ [periplasm]
   Genes: 222.273.peg.3269

77. Cobalt transport in via permease (no H+) (COBALT2tpp)
   Co2+ [periplasm] → Co2+ [cytosol]
   Genes: 222.273.peg.4126 or 222.273.peg.4332

78. Cobalt (Co+2) transport out via proton antiport (periplasm) (COBALT2t3pp)
   H+ [periplasm] + Co2+ [cytosol] → H+ [cytosol] + Co2+ [periplasm]
   Genes: 222.273.peg.1552

79. Manganese transport in via permease (no H+) (MN2tpp)
   Manganese [periplasm] → Manganese [cytosol]
   Genes: 222.273.peg.5387

80. Manganese (Mn+2) transport out via proton antiport (periplasm) (MN2t3pp)
   Manganese [cytosol] + H+ [periplasm] → H+ [cytosol] + Manganese [periplasm]
   Genes: 222.273.peg.1552